NAD Metabolism in Faecalicoccus pleomorphus DSM 20574
Subsystem of EMBL GEMs Faecalicoccus pleomorphus DSM 20574, a genome-scale metabolic model of Faecalicoccus pleomorphus DSM 20574. It holds 5 reactions and 3 genes.
The model file names no subsystems; reactions are grouped by the subsystem or pathway that their identifiers have in BiGG, VMH, KEGG or MetaCyc, so a group may be only a fragment of its pathway.

1. Nicotinate-mononucleotide adenylyltransferase, EC 6.3.5.1
   ATP + Deamino-NAD+ + L-Glutamine + H2O => AMP + L-Glutamate + H+ + NAD+ + Diphosphate  (cytosol)
   Genes: DYD58_RS01740 [WP_022789667_1]

2. Nicotinamide ribonucleotide phosphohydrolase, EC 3.1.3.5
   H2O + NMN => Phosphate + N Ribosylnicotinamide C11H15N2O5  (cytosol)
   Genes: DYD58_RS02730 [WP_022789058_1]

3. Purine nucleoside phosphorylase, EC 2.4.2.1
   Phosphate + N Ribosylnicotinamide C11H15N2O5 <=> H+ + Nicotinamide + Alpha-D-Ribose 1-phosphate  (cytosol)
   Genes: deoD [WP_022789766_1]

4. Nucleotide phosphatase, EC 2.4.2.1
   H+ + Nicotinate + Alpha-D-Ribose 1-phosphate => Phosphate + Nicotinate D-ribonucleoside  (cytosol)

5. Nicotinate D-ribonucleotide synthase (ATP), EC 2.7.1.173
   ATP + Nicotinate D-ribonucleoside => ADP + H+ + Nicotinate D-ribonucleotide  (cytosol)
   Genes: DYD58_RS02730 [WP_022789058_1]